One subsystem of Path2Models BMID000000141795, a genome-scale metabolic model of Thermococcus gammatolerans (strain DSM 15229 / JCM 11827 / EJ3): 22 reactions and 23 genes.
The model assigns no subsystems; reactions are grouped by the KEGG pathway of their KEGG reaction, so a group may be only a fragment of its pathway. Arrows are two-way because the pipeline did not curate directions.

1. Acetyl-CoA:acetyl-CoA C-acetyltransferase, EC 2.3.1.16, 2.3.1.9
   CoA + acetoacetyl-CoA(4-) <=> 2 acetyl-CoA(4-)  (intracellular)
   Genes: TGAM_RS02335 [TGAM_0460]
   KEGG R00238

2. acetyl-CoA:oxaloacetate C-acetyltransferase (thioester-hydrolysing), EC 2.3.3.1, 2.3.3.3, 4.1.3.7
   H2O + acetyl-CoA(4-) + oxaloacetate <=> H(+) + CoA + citrate  (intracellular)
   KEGG R00351

3. citrate hydro-lyase (cis-aconitate-forming), EC 4.2.1.3, 4.2.1.4
   H2O + cis-aconitate(3-) <=> citrate  (intracellular)
   Genes: MetaCyc_GHFT_1144_MONOMER
   KEGG R01325

4. L-Glutamate:ammonia ligase (ADP-forming), EC 6.3.1.2
   H(+) + L-glutamine zwitterion + ADP + phosphate <=> NH4(+) + ATP + L-glutamate  (intracellular)
   Genes: glnA [TGAM_0338] or MetaCyc_GHFT_343_MONOMER
   KEGG R00253

5. glycine synthase, EC 1.4.4.2, 1.8.1.4, 2.1.2.10
   glycine + (6S)-5,6,7,8-tetrahydrofolate + NAD(+) <=> NADH(2-) + CO(2) + NH4(+) + (6R)-5,10-methylenetetrahydrofolate  (intracellular)
   Genes: gcvH [TGAM_0903] or gcvT [TGAM_0350]
   KEGG R01221

6. Formate:NAD+ oxidoreductase, EC 1.2.1.2
   formate + NAD(+) <=> NADH(2-) + CO(2)  (intracellular)
   Genes: fdhF [TGAM_0065] or fdhF [TGAM_0249] or fdhF [TGAM_0631] or MetaCyc_GHFT_64_MONOMER or MetaCyc_GHFT_252_MONOMER or MetaCyc_GHFT_65_MONOMER or MetaCyc_GHFT_253_MONOMER or MetaCyc_GHFT_646_MONOMER
   KEGG R00519

7. Formate:ferricytochrome-b1 oxidoreductase, EC 1.2.2.1
   H(+) + CO(2) + ferrocytochrome b1 <=> formate + ferricytochrome b1  (intracellular)
   Genes: MetaCyc_GHFT_252_MONOMER
   KEGG R03146

8. Glycolate:NAD+ oxidoreductase, EC 1.1.1.26, 1.1.1.29, 1.1.1.79
   H(+) + NADH(2-) + glyoxylate <=> glycolate + NAD(+)  (intracellular)
   Genes: gyaR [TGAM_1867] or MetaCyc_GHFT_1905_MONOMER
   KEGG R00717

9. glycolate:NADP+ oxidoreductase, EC 1.1.1.26, 1.1.1.79
   H(+) + NADPH + glyoxylate <=> glycolate + NADP(+)  (intracellular)
   Genes: gyaR [TGAM_1867]
   KEGG R00465

10. Glycolate:oxygen 2-oxidoreductase, EC 1.1.3.-, 1.1.3.15
   hydrogen peroxide + glyoxylate <=> glycolate + dioxygen  (intracellular)
   Genes: gyaR [TGAM_1867]
   KEGG R00475

11. glycolate:acceptor 2-oxidoreductase, EC 1.1.99.14
   AH2 + glyoxylate <=> glycolate + an oxidized electron acceptor  (intracellular)
   Genes: gyaR [TGAM_1867]
   KEGG R00476

12. 2-Phosphoglycolate phosphohydrolase, EC 3.1.3.18
   H2O + 2-phosphonatoglycolate(3-) <=> glycolate + phosphate  (intracellular)
   Genes: MetaCyc_GHFT_1207_MONOMER
   KEGG R01334

13. D-Ribulose 1,5-bisphosphate oxygenase, EC 4.1.1.-, 4.1.1.39
   2 H(+) + 3-phospho-D-glycerate + 2-phosphonatoglycolate(3-) <=> D-ribulose 1,5-bisphosphate(4-) + dioxygen  (intracellular)
   Genes: rbcL [TGAM_1751]
   KEGG R03140

14. D-Glycerate:NADP+ 2-oxidoreductase, EC 1.1.1.79, 1.1.1.81, 1.1.1.92
   H(+) + 3-hydroxypyruvate + NADPH <=> D-glycerate + NADP(+)  (intracellular)
   Genes: gyaR [TGAM_1867] or MetaCyc_GHFT_1586_MONOMER
   KEGG R01392

15. D-Glycerate:NAD+ 2-oxidoreductase, EC 1.1.1.26, 1.1.1.29, 1.1.1.79, 1.1.1.81
   H(+) + NADH(2-) + 3-hydroxypyruvate <=> D-glycerate + NAD(+)  (intracellular)
   Genes: gyaR [TGAM_1867]
   KEGG R01388

16. (S)-malate:NAD+ oxidoreductase, EC 1.1.1.299, 1.1.1.37, 1.1.1.38
   H(+) + NADH(2-) + oxaloacetate <=> NAD(+) + (S)-malate  (intracellular)
   KEGG R00342

17. 5,10-Methylenetetrahydrofolate:glycine hydroxymethyltransferase, EC 2.1.2.1
   (6R)-5,10-methylenetetrahydrofolate + H2O + glycine <=> L-serine + (6S)-5,6,7,8-tetrahydrofolate  (intracellular)
   Genes: glyA [TGAM_1322] or gcvT [TGAM_0350] or MetaCyc_GHFT_1349_MONOMER
   KEGG R00945

18. L-Serine:glyoxylate aminotransferase, EC 2.6.1.45
   L-serine + glyoxylate <=> glycine + 3-hydroxypyruvate  (intracellular)
   Genes: glyA [TGAM_1322] or MetaCyc_GHFT_2062_MONOMER
   KEGG R00588

19. (R)-Methylmalonyl-CoA CoA-carbonylmutase, EC 5.4.99.2
   succinyl-CoA(5-) <=> (R)-methylmalonyl-CoA(5-)  (intracellular)
   Genes: TGAM_RS08535 [TGAM_1685] or TGAM_RS09785 [TGAM_1931]
   KEGG R00833

20. Methylmalonyl-CoA epimerase, EC 5.1.99.1
   (R)-methylmalonyl-CoA(5-) <=> (S)-methylmalonyl-CoA(5-)  (intracellular)
   Genes: mce [TGAM_1929]
   KEGG R02765

21. (2S)-ethylmalonyl-CoA epimerase, EC 5.1.99.1
   (2S)-ethylmalonyl-CoA <=> (S)-ethylmalonyl-CoA  (intracellular)
   Genes: mce [TGAM_1929]
   KEGG R09979

22. (3R)-3-Hydroxybutanoyl-CoA hydro-lyase, EC 1.1.1.36, 4.2.1.55
   H2O + crotonoyl-CoA(4-) <=> (R)-3-hydroxybutanoyl-CoA(4-)  (intracellular)
   KEGG R03027

Subsystem: Glyoxylate and dicarboxylate metabolism